SGB_008 (petemeng/metagenomics-best-practices): indole-3-acetate biosynthesis VI (bacteria)
Organism: an organism or community that the file does not name
9 reactions and 2 genes.

reaction | equation | compartment | EC | gene rule | PMID
L-Aspartate:2-oxoglutarate aminotransferase | 2-Oxoglutarate + L-Aspartate <=> L-Glutamate + Oxaloacetate | cytosol | 2.6.1.1, 2.6.1.57, 2.6.1.27 | SGB_008__k141_7108_5 | -
L-Tryptophan:2-oxoglutarate aminotransferase | 2-Oxoglutarate + L-Tryptophan <=> L-Glutamate + Indolepyruvate | cytosol | 2.6.1.1, 2.6.1.57, 2.6.1.27 | SGB_008__k141_14591_4 | -
L-Phenylalanine:2-oxoglutarate aminotransferase | 2-Oxoglutarate + L-Phenylalanine <=> L-Glutamate + Phenylpyruvate | cytosol | 2.6.1.1, 2.6.1.57, 2.6.1.27 | SGB_008__k141_7108_5 | -
L-Tyrosine:2-oxoglutarate aminotransferase | 2-Oxoglutarate + L-Tyrosine <=> L-Glutamate + p-hydroxyphenylpyruvate | cytosol | 2.6.1.1, 2.6.1.57, 2.6.1.27 | SGB_008__k141_7108_5 | -
L-Cysteine:2-oxoglutarate aminotransferase | 2-Oxoglutarate + L-Cysteine <=> L-Glutamate + Mercaptopyruvate | cytosol | 2.6.1.1, 2.6.1.57, 2.6.1.27 | SGB_008__k141_7108_5 | -
L-Cysteate:2-oxoglutarate aminotransferase | 2-Oxoglutarate + L-Cysteate <=> L-Glutamate + 3-Sulfopyruvate | cytosol | 2.6.1.1, 2.6.1.57, 2.6.1.27 | SGB_008__k141_7108_5 | -
3-Sulfino-L-alanine:2-oxoglutarate aminotransferase | 2-Oxoglutarate + 3-Sulfinoalanine <=> L-Glutamate + 3-Sulfinopyruvate | cytosol | 2.6.1.1, 2.6.1.57, 2.6.1.27 | SGB_008__k141_7108_5 | -
5-Hydroxy-L-tryptophan:2-oxoglutarate aminotransferase | 2-Oxoglutarate + 5-Hydroxy-L-tryptophan <=> L-Glutamate + 5-Hydroxyindolepyruvate | cytosol | 2.6.1.1, 2.6.1.57, 2.6.1.27 | SGB_008__k141_14591_4 | -
L-erythro-4-Hydroxyglutamate:2-oxoglutarate aminotransferase | 2-Oxoglutarate + (2S,4R)-2-amino-4-hydroxypentanedioate <=> L-Glutamate + (2R)-2-hydroxy-4-oxopentanedioate | cytosol | 2.6.1.1, 2.6.1.57, 2.6.1.27 | SGB_008__k141_7108_5 | -

Genes: SGB_008__k141_7108_5, SGB_008__k141_14591_4